SRR9222279.asm1 (Gibbons-Lab/2021_microbiome_course_data): Purine metabolism
Organism: an organism or community that the file does not name
12 reactions and 7 genes.
The model file names no subsystems; reactions are grouped by the subsystem or pathway that their identifiers have in BiGG, VMH, KEGG or MetaCyc, so a group may be only a fragment of its pathway.

1. DGTP:pyruvate 2-O-phosphotransferase, cytosol, EC 2.7.1.40
   DGDP + H+ + Phosphoenolpyruvate -> DGTP + Pyruvate  (cytosol)
   Genes: k141_33_2

2. ANTDR
   ATP + Reduced FMN -> DATP + FMN C17H19N4O9P + H2O  (cytosol)
   Genes: k141_38_135

3. AP3S
   ADP + ATP + 4 H+ -> P1,P3-Bis(5-adenosyl) triphosphate + Diphosphate  (cytosol)
   Genes: k141_33_144

4. TPHAP
   H2O + P1,P3-Bis(5-adenosyl) triphosphate -> ADP + AMP + 5 H+  (cytosol)

5. Deoxyguanosine kinase, EC 2.7.1.113, 2.7.1.145, 2.7.1.74
   ATP + Deoxyguanosine -> ADP + DGMP + H+  (cytosol)
   Genes: k141_30_63

6. GDPDPKE
   ATP + GTP + 6 H+ -> AMP + PppGpp  (cytosol)
   Genes: k141_24_195 or k141_30_47

7. GDTPR
   H2O + PppGpp -> 8 H+ + Phosphate + Guanosine 3',5'-bis(diphosphate)  (cytosol)
   Genes: k141_30_47

8. PPGPPDPE
   H2O + PppGpp -> GTP + 7 H+ + Diphosphate  (cytosol)
   Genes: k141_24_195

9. Nucleoside diphosphate kinase  ATPIDP, EC 2.7.4.6
   ATP + IDP <-> ADP + ITP  (cytosol)
   Genes: k141_28_134

10. R1PI
   2-Deoxy-D-ribose 1-phosphate + 2 H+ <-> 2-deoxy-alpha-D-ribose 1-phosphate  (cytosol)

11. RNTR2_2
   Reduced FMN + GTP -> DGTP + FMN C17H19N4O9P + H2O  (cytosol)
   Genes: k141_38_135

12. DATP:pyruvate O2-phosphotransferase Purine metabolism EC:2.7.1.40
   DADP + H+ + Phosphoenolpyruvate -> DATP + Pyruvate  (cytosol)
   Genes: k141_33_2

Genes: k141_33_2, k141_38_135, k141_33_144, k141_30_63, k141_24_195, k141_30_47, k141_28_134